One subsystem of Path2Models BMID000000142772, a genome-scale metabolic model of Pseudomonas stutzeri RCH2: 25 reactions and 34 genes.
The model assigns no subsystems; reactions are grouped by the KEGG pathway of their KEGG reaction, so a group may be only a fragment of its pathway. Arrows are two-way because the pipeline did not curate directions.

reaction | equation | compartment | EC | gene rule | PMID
oxalosuccinate carboxy-lyase (2-oxoglutarate-forming) | H(+) + oxalatosuccinate(3-) ⇌ CO(2) + 2-oxoglutarate | intracellular | 1.1.1.41, 1.1.1.42, 4.1.1.- | Psest_2023 or Psest_2024 | -
R00621 | 2 H(+) + 2-oxoglutarate + Thiamine diphosphate ⇌ CO(2) + 3-Carboxy-1-hydroxypropyl-ThPP | intracellular | 1.2.4.2 | Psest_2494 or Psest_2492 or Psest_2493 | -
R03316 | [Dihydrolipoyllysine-residue succinyltransferase] S-succinyldihydrolipoyllysine + Thiamine diphosphate ⇌ 3-Carboxy-1-hydroxypropyl-ThPP + Enzyme N6-(lipoyl)lysine | intracellular | 1.2.4.2 | Psest_2494 or Psest_2492 or Psest_2493 | -
R03270 | H(+) + [Dihydrolipoyllysine-residue acetyltransferase] S-acetyldihydrolipoyllysine + Thiamine diphosphate ⇌ 2-Hydroxyethyl-ThPP + Enzyme N6-(lipoyl)lysine | intracellular | 1.2.4.1 | Psest_0448 or Psest_1427 or Psest_1429 or Psest_2218 or Psest_2219 or Psest_0447 or Psest_2217 or Psest_2492 | -
pyruvate:thiamin diphosphate acetaldehydetransferase (decarboxylating) | H(+) + H(+) + pyruvate + Thiamine diphosphate ⇌ CO(2) + 2-Hydroxyethyl-ThPP | intracellular | 1.2.4.1, 2.2.1.6, 4.1.1.1 | Psest_0448 or Psest_1427 or Psest_1429 or Psest_2218 or Psest_2219 or Psest_1036 or Psest_1037 or Psest_0447 or Psest_2217 or Psest_2492 | -
ATP:oxaloacetate carboxy-lyase (transphosphorylating;phosphoenolpyruvate-forming) | CO(2) + ADP + phosphoenolpyruvate ⇌ ATP + oxaloacetate | intracellular | 4.1.1.49 | Psest_3988 or Psest_1557 | -
acetyl-CoA:oxaloacetate C-acetyltransferase (thioester-hydrolysing) | H2O + acetyl-CoA(4-) + oxaloacetate ⇌ H(+) + CoA + citrate | intracellular | 2.3.3.1, 2.3.3.3, 4.1.3.7 | Psest_2499 or Psest_2665 | -
citrate hydro-lyase (cis-aconitate-forming) | H2O + cis-aconitate(3-) ⇌ citrate | intracellular | 4.2.1.3, 4.2.1.4 | Psest_2309 or Psest_2319 or Psest_2521 | -
acetyl-CoA:oxaloacetate C-acetyltransferase [(pro-S)-carboxymethyl-forming, ADP-phosphorylating] | CoA + citrate + ATP ⇌ acetyl-CoA(4-) + oxaloacetate + ADP + phosphate | intracellular | 2.3.3.8, 4.1.3.6 | Psest_2499 or Psest_2665 | -
acetyl-CoA:enzyme N6-(dihydrolipoyl)lysine S-acetyltransferase | dihydrolipoylprotein + acetyl-CoA(4-) ⇌ CoA + [Dihydrolipoyllysine-residue acetyltransferase] S-acetyldihydrolipoyllysine | intracellular | 2.3.1.12 | Psest_0447 or Psest_2217 or Psest_0448 or Psest_1427 or Psest_1429 or Psest_2218 or Psest_2219 or Psest_2492 | -
pyruvate:ferredoxin 2-oxidoreductase (CoA-acetylating) | H(+) + CO(2) + reduced ferredoxin + acetyl-CoA(4-) ⇌ CoA + oxidized ferredoxin + pyruvate | intracellular | 1.2.7.-, 1.2.7.1 | Psest_0447 or Psest_0448 or Psest_1427 or Psest_1429 or Psest_2217 or Psest_2218 or Psest_2219 or Psest_2492 | -
2-oxoglutarate:ferredoxin oxidoreductase (decarboxylating) | 2 H(+) + CO(2) + 2 reduced ferredoxin + succinyl-CoA(5-) ⇌ CoA + 2 oxidized ferredoxin + 2-oxoglutarate | intracellular | 1.2.7.3 | Psest_2492 or Psest_2493 or Psest_2494 | -
Isocitrate:NAD+ oxidoreductase (decarboxylating) | NAD(+) + isocitrate(3-) ⇌ NADH(2-) + CO(2) + 2-oxoglutarate | intracellular | 1.1.1.286, 1.1.1.41 | Psest_2023 or Psest_2024 | -
GTP:oxaloacetate carboxy-lyase (adding GTP;phosphoenolpyruvate-forming) | H(+) + oxaloacetate + GTP ⇌ CO(2) + GDP(2-) + phosphoenolpyruvate | intracellular | 4.1.1.32 | Psest_1557 or Psest_3988 | -
ITP:oxaloacetate carboxy-lyase (adding ITP; phosphoenolpyruvate-forming) | H(+) + CO(2) + phosphoenolpyruvate + IDP ⇌ ITP(3-) + oxaloacetate | intracellular | 4.1.1.32, 4.1.1.49 | Psest_1557 or Psest_3988 | -
Succinate:CoA ligase (IDP-forming) | H(+) + phosphate + IDP + succinyl-CoA(5-) ⇌ CoA + succinate(2-) + ITP(3-) | intracellular | 6.2.1.4 | Psest_2490 or Psest_2491 | -
Succinate:CoA ligase (ADP-forming) | ADP + phosphate + succinyl-CoA(5-) ⇌ CoA + succinate(2-) + ATP | intracellular | 6.2.1.4, 6.2.1.5 | Psest_2490 or Psest_2491 | -
Succinate:CoA ligase (GDP-forming) | H(+) + CoA + succinate(2-) + GTP ⇌ GDP(2-) + phosphate + succinyl-CoA(5-) | intracellular | 6.2.1.4 | Psest_2490 or Psest_2491 | -
succinyl-CoA:enzyme N6-(dihydrolipoyl)lysine S-succinyltransferase | dihydrolipoylprotein + succinyl-CoA(5-) ⇌ CoA + [Dihydrolipoyllysine-residue succinyltransferase] S-succinyldihydrolipoyllysine | intracellular | 2.3.1.61 | Psest_2493 or Psest_2492 or Psest_2494 | -
Succinate:ubiquinone oxidoreductase | succinate(2-) + Ubiquinone ⇌ Ubiquinol + fumarate(2-) | intracellular | 1.3.5.1 | Psest_2495 or Psest_2496 or Psest_2497 or Psest_2498 | -
(S)-malate hydro-lyase (fumarate-forming) | H2O + fumarate(2-) ⇌ (S)-malate | intracellular | 4.2.1.2 | Psest_2682 or Psest_3193 | -
Pyruvate:carbon-dioxide ligase (ADP-forming) | pyruvate + ATP + bicarbonate ⇌ H(+) + oxaloacetate + ADP + phosphate | intracellular | 6.4.1.1 | Psest_4084 or Psest_4085 or Psest_2979 or Psest_2980 or Psest_2981 | -
enzyme N6-(dihydrolipoyl)lysine:NAD+ oxidoreductase | H(+) + NADH(2-) + Enzyme N6-(lipoyl)lysine ⇌ dihydrolipoylprotein + NAD(+) | intracellular | 1.8.1.4 | Psest_2492 or Psest_2493 or Psest_2494 or Psest_0447 or Psest_0448 or Psest_1427 or Psest_1429 or Psest_2217 or Psest_2218 or Psest_2219 | -
Isocitrate:NADP+ oxidoreductase | H(+) + oxalatosuccinate(3-) + NADPH ⇌ NADP(+) + isocitrate(3-) | intracellular | 1.1.1.42 | Psest_2023 or Psest_2024 | -
isocitrate hydro-lyase (cis-aconitate-forming) | H2O + cis-aconitate(3-) ⇌ isocitrate(3-) | intracellular | 4.2.1.3 | Psest_2309 or Psest_2319 or Psest_2521 | -

Subsystem: Citrate cycle (TCA cycle)